# Cardiolipin Biosynthesis CL(a-13:0/18:2(9Z,11Z)/i-18:0/i-13:0) (SMP0043544, PW044448)

Organism: Homo sapiens
Category: Disease

## Description
Cardiolipin (CL) is an important component of the inner mitochondrial membrane where it constitutes about 20% of the total lipid composition. It is essential for the optimal function of numerous enzymes that are involved in mitochondrial energy metabolism. (Wikipedia) Cardiolipin biosynthesis occurs mainly in the mitochondria, but there also exists an alternative synthesis route for CDP-diacylglycerol that takes place in the endoplasmic reticulum. This second route may supplement this pathway. All membrane-localized enzymes are coloured dark green in the image. First, dihydroxyacetone phosphate (or glycerone phosphate) from glycolysis is used by the cytosolic enzyme glycerol-3-phosphate dehydrogenase [NAD(+)] to synthesize sn-glycerol 3-phosphate. Second, the mitochondrial outer membrane enzyme glycerol-3-phosphate acyltransferase esterifies an acyl-group to the sn-1 position of sn-glycerol 3-phosphate to form 1-acyl-sn-glycerol 3-phosphate (lysophosphatidic acid or LPA). Third, the enzyme 1-acyl-sn-glycerol-3-phosphate acyltransferase converts LPA into phosphatidic acid (PA or 1,2-diacyl-sn-glycerol 3-phosphate) by esterifying an acyl-group to the sn-2 position of the glycerol backbone. PA is then transferred to the inner mitochondrial membrane to continue cardiolipin synthesis. Fourth, magnesium-dependent phosphatidate cytidylyltransferase catalyzes the conversion of PA into CDP-diacylglycerol. Fifth, CDP-diacylglycerol--glycerol-3-phosphate 3-phosphatidyltransferase synthesizes phosphatidylglycerophosphate (PGP). Sixth, phosphatidylglycerophosphatase and protein-tyrosine phosphatase dephosphorylates PGP to form phosphatidylglycerol (PG). Last, cardiolipin synthase catalyzes the synthesis of cardiolipin by transferring a phosphatidyl group from a second CDP-diacylglycerol to PG. It requires a divalent metal cation cofactor. Newly synthesized cardiolipins undergo remodeling, a process carried out by the enzyme tafazzin. A mutated tafazzin gene disrupts this post-synthetic remodeling and causes Barth syndrome (BTHS), an X-linked human disease (PMID: 16973164). BTHS patients seem to lack acyl specificity and consequently, many potential cardiolipin species can exist (PMID: 16226238).

## Steps
1. NADH + Dihydroxyacetone phosphate + Hydrogen Ion => NAD + Glycerol 3-phosphate; enzyme: Glycerol-3-phosphate dehydrogenase [NAD(+)], cytoplasmic (GPD1)
2. Anteisotridecanoyl-CoA + Glycerol 3-phosphate => Coenzyme A + LPA(a-13:0/0:0); enzyme: Glycerol-3-phosphate acyltransferase 1, mitochondrial (GPAM)
3. LPA(a-13:0/0:0) + (9Z,11Z)-Octadecadienoyl-CoA => Coenzyme A + PA(a-13:0/18:2(9Z,11Z)); enzyme: 1-acyl-sn-glycerol-3-phosphate acyltransferase epsilon (AGPAT5)
4. Cytidine triphosphate + PA(a-13:0/18:2(9Z,11Z)) => CDP-DG(a-13:0/18:2(9Z,11Z)) + Pyrophosphate; enzyme: Phosphatidate cytidylyltransferase 2 (CDS2); EC 2.7.7.41
5. CDP-DG(a-13:0/18:2(9Z,11Z)) + Glycerol 3-phosphate => Cytidine monophosphate + PGP(a-13:0/18:2(9Z,11Z)); enzyme: CDP-diacylglycerol--glycerol-3-phosphate 3-phosphatidyltransferase, mitochondrial (PGS1); EC 2.7.8.5
6. Water + PGP(a-13:0/18:2(9Z,11Z)) => PG(a-13:0/18:2(9Z,11Z)) + Phosphate; enzyme: Phosphatidylglycerophosphatase and protein-tyrosine phosphatase 1 (PTPMT1)
7. PG(a-13:0/18:2(9Z,11Z)) + CDP-DG(i-18:0/i-13:0) => Cytidine monophosphate + CL(a-13:0/18:2(9Z,11Z)/i-18:0/i-13:0); enzyme: Cardiolipin synthase (CRLS1)

## Linked pathways
Glycolysis via Dihydroxyacetone phosphate

## Proteins
Phosphatidate cytidylyltransferase 2 (CDS2, O95674); Cardiolipin synthase (CRLS1, Q9UJA2); CDP-diacylglycerol--glycerol-3-phosphate 3-phosphatidyltransferase, mitochondrial (PGS1, Q32NB8); Glycerol-3-phosphate acyltransferase 1, mitochondrial (GPAM, Q9HCL2); Glycerol-3-phosphate dehydrogenase [NAD(+)], cytoplasmic (GPD1, P21695); Phosphatidylglycerophosphatase and protein-tyrosine phosphatase 1 (PTPMT1, Q8WUK0); 1-acyl-sn-glycerol-3-phosphate acyltransferase epsilon (AGPAT5, Q9NUQ2)

## Metabolites
(9Z,11Z)-Octadecadienoyl-CoA; Anteisotridecanoyl-CoA; CDP-DG(a-13:0/18:2(9Z,11Z)); CDP-DG(i-18:0/i-13:0); CL(a-13:0/18:2(9Z,11Z)/i-18:0/i-13:0); Coenzyme A; Cytidine monophosphate; Cytidine triphosphate; Dihydroxyacetone phosphate; Glycerol 3-phosphate; Hydrogen Ion; LPA(a-13:0/0:0); NAD; NADH; PA(a-13:0/18:2(9Z,11Z)); PG(a-13:0/18:2(9Z,11Z)); PGP(a-13:0/18:2(9Z,11Z)); Phosphate; Pyrophosphate; Water

## References
PMID 16678169, PMID 21173190, PMID 22409430, PMID 18238778, PMID 16460752, PMID 24549054, PMID 7772607, PMID 14702039, PMID 17974005